Glycerophospholipid metabolism in Saccharomyces cerevisiae S288C
Subsystem of UWOPS05-227.2 (cdanielmachado/yeast_36_strains), a genome-scale metabolic model of Saccharomyces cerevisiae S288C. It holds 6 reactions and 6 genes.
The model file names no subsystems; reactions are grouped by the subsystem or pathway that their identifiers have in BiGG, VMH, KEGG or MetaCyc, so a group may be only a fragment of its pathway.

1. Ethanolamine kinase, EC 2.7.1.82
   ATP + Ethanolamine → ADP + Ethanolamine phosphate + H+  (cytosol)
   Genes: EKI1 [YDR147W]

2. Phosphoethanolamine cytidyltransferase, EC 2.7.7.14
   CTP + Ethanolamine phosphate + H+ → CDPethanolamine + Diphosphate  (cytosol)
   Genes: ECT1 [YGR007W]

3. Glycerol 3 phosphate dehydrogenase  NAD, EC 1.1.1.8, 1.1.1.94
   Dihydroxyacetone phosphate + H+ + Nicotinamide adenine dinucleotide - reduced → Glycerol 3-phosphate + Nicotinamide adenine dinucleotide  (cytosol)
   Genes: GPD1 [YDL022W]

4. Glycerophosphodiester phosphodiesterase (Glycerophosphocholine), EC 3.1.4.2, 3.1.4.46
   Sn-Glycero-3-phosphocholine + H2O → Choline + Glycerol 3-phosphate + H+  (cytosol)
   Genes: GDE1 [YPL110C]

5. Choline kinase, EC 2.7.1.32
   ATP + Choline → ADP + Choline phosphate + H+  (cytosol)
   Genes: CKI1 [YLR133W]

6. Choline phosphate cytididyltransferase, EC 2.7.7.15
   Choline phosphate + CTP + H+ → CDPcholine + Diphosphate  (cytosol)
   Genes: PCT1 [YGR202C]

Genes: PCT1, CKI1, EKI1, GPD1, GDE1, ECT1